Transport [c, g] in Saccharomyces cerevisiae S288C
Subsystem of Model Exported from COBRA Toolbox (hongzhonglu/yeast_GEM_multi_omics_analysis), a genome-scale metabolic model of Saccharomyces cerevisiae S288C. It holds 14 reactions and 2 genes.

- GDP-alpha-D-mannose (s_0743) + GMP (s_0783) -> GDP-alpha-D-mannose (s_0744) + GMP (s_0782) in the cytoplasm. GDP-mannose antiport, encoded by VRG4 [YGL225W].
- GDP-alpha-D-mannose (s_0743) <-> GDP-alpha-D-mannose (s_0744) in the cytoplasm. GDP-alpha-D-mannose transport, encoded by VRG4 [YGL225W].
- GDP (s_0740) <-> GDP (s_0739) in the cytoplasm. GDP transport, no gene assigned.
- H+ (s_0794) <-> H+ (s_0797) in the cytoplasm. H+ diffusion, no gene assigned.
- H2O (s_0803) <-> H2O (s_0806) in the cytoplasm. water diffusion, no gene assigned.
- ceramide backbone (s_3721) -> ceramide backbone (s_3722) in the cytoplasm. ceramide transport, no gene assigned. pseudo-reaction part of the SLIMEr formalism (PR #112); units in mg/gDWh
- inositol phosphomannosylinositol phosphoceramide backbone (s_0859) -> inositol phosphomannosylinositol phosphoceramide backbone (s_3723) in the cytoplasm. inositol phosphomannosylinositol phosphoceramide transport, no gene assigned. pseudo-reaction part of the SLIMEr formalism (PR #112); units in mg/gDWh
- inositol-P-ceramide backbone (s_0892) -> inositol-P-ceramide backbone (s_3724) in the cytoplasm. inositol-P-ceramide transport, no gene assigned. pseudo-reaction part of the SLIMEr formalism (PR #112); units in mg/gDWh
- mannosylinositol phosphorylceramide backbone (s_1114) -> mannosylinositol phosphorylceramide backbone (s_3725) in the cytoplasm. mannosylinositol phosphorylceramide transport, no gene assigned. pseudo-reaction part of the SLIMEr formalism (PR #112); units in mg/gDWh
- H2O + Ca(2+) + ATP -> H+ + phosphate + Ca(2+) + ADP in the cytoplasm. Calcium-transporting ATPase 2 (EC 3.6.3.8) (Golgi Ca(2+)-ATPase), encoded by PMR1 [YGL167C]. added after new annotation (PR #142)
- phosphate (s_1322) <-> phosphate (s_1325) in the cytoplasm. phosphate transport, no gene assigned.
- UDP (s_1538) <-> UDP (s_1539) in the cytoplasm. UDP transport, no gene assigned. added after Gapfilling (PR #185); unknown transporter
- UMP (s_1545) <-> UMP (s_1546) in the cytoplasm. UMP transport, no gene assigned.
- UDP-N-acetyl-alpha-D-glucosamine (s_1544) <-> UDP-N-acetyl-alpha-D-glucosamine (s_4025) in the cytoplasm. UDP-N-acetyl-alpha-D-glucosamine transport, no gene assigned.

Genes: VRG4, PMR1